Cardiolipin Biosynthesis CL(a-13:0/a-15:0/i-15:0/i-21:0)[rac] (SMP0412536)

Organism: Mus musculus
Category: Metabolite Pathway / Metabolic

Reactions among these elements
1. Dihydroxyacetone phosphate + NADH => Glycerol 3-phosphate + NAD; enzyme: Glycerol-3-phosphate dehydrogenase [NAD(+)], cytoplasmic (Gpd1)
2. Anteisotridecanoyl-CoA + Glycerol 3-phosphate => Coenzyme A + LysoPA(a-13:0/0:0); enzyme: Glycerol-3-phosphate acyltransferase
3. LysoPA(a-13:0/0:0) + Anteisopentadecanoyl-CoA => PA(a-13:0/a-15:0) + Coenzyme A; enzyme: 1-Acyl-sn-glycerol-3-phosphate acyltransferase epsilon
4. Cytidine triphosphate + PA(a-13:0/a-15:0) => Pyrophosphate + CDP-DG(a-13:0/a-15:0); enzyme: Phosphatidate cytidylyltransferase 2
5. CDP-DG(a-13:0/a-15:0) + Glycerol 3-phosphate => PGP(a-13:0/a-15:0) + Cytidine monophosphate; enzyme: CDP-diacylglycerol--glycerol-3-phosphate 3-phosphatidyltransferase, mitochondrial

Proteins
Glycerol-3-phosphate dehydrogenase [NAD(+)], cytoplasmic (Gpd1, P13707); Glycerol-3-phosphate dehydrogenase [NAD(+)], cytoplasmic (Gpd1, Q5DTS5); 1-Acyl-sn-glycerol-3-phosphate acyltransferase epsilon (Agpat5, Q9D1E8); 1-acyl-sn-glycerol-3-phosphate acyltransferase epsilon (Agpat5, Q8CGN6); Phosphatidate cytidylyltransferase 2 (Cds2, Q99L43); Phosphatidate cytidylyltransferase 2 (Cds2, Q6NSU1); CDP-diacylglycerol--glycerol-3-phosphate 3-phosphatidyltransferase, mitochondrial (Pgs1, Q8BHF7); CDP-diacylglycerol--glycerol-3-phosphate 3-phosphatidyltransferase, mitochondrial (Pgs1, Q8R4R7); Phosphatidylglycerophosphatase and protein-tyrosine phosphatase 1 (Ptpmt1, Q66GT5); Phosphatidylglycerophosphatase and protein-tyrosine phosphatase 1 (Ptpmt1, Q9D622); Glycerol-3-phosphate acyltransferase; Cardiolipin synthase

Genes in the diagram
Gpam, Crls1

Metabolites
Anteisopentadecanoyl-CoA; Anteisotridecanoyl-CoA; CDP-DG(a-13:0/a-15:0); CDP-DG(i-15:0/i-21:0); Coenzyme A; Cytidine monophosphate; Cytidine triphosphate; Dihydroxyacetone phosphate; Glycerol 3-phosphate; Hydrogen Ion; LysoPA(a-13:0/0:0); NAD; NADH; PA(a-13:0/a-15:0); PG(16:0/16:0); PGP(a-13:0/a-15:0); Phosphate; Pyrophosphate; Water

Summary
Cardiolipin (CL) is an important component of the inner mitochondrial membrane where it constitutes about 20% of the total lipid composition. It is essential for the optimal function of numerous enzymes that are involved in mitochondrial energy metabolism (Wikipedia). Cardiolipin biosynthesis occurs mainly in the mitochondria, but there also exists an alternative synthesis route for CDP-diacylglycerol that takes place in the endoplasmic reticulum. This second route may supplement this pathway. All membrane-localized enzymes are coloured dark green in the image. First, dihydroxyacetone phosphate (or glycerone phosphate) from glycolysis is used by the cytosolic enzyme glycerol-3-phosphate dehydrogenase [NAD(+)] to synthesize sn-glycerol 3-phosphate. Second, the mitochondrial outer membrane enzyme glycerol-3-phosphate acyltransferase esterifies an acyl-group to the sn-1 position of sn-glycerol 3-phosphate to form 1-acyl-sn-glycerol 3-phosphate (lysophosphatidic acid or LPA). Third, the enzyme 1-acyl-sn-glycerol-3-phosphate acyltransferase converts LPA into phosphatidic acid (PA or 1,2-diacyl-sn-glycerol 3-phosphate) by esterifying an acyl-group to the sn-2 position of the glycerol backbone. PA is then transferred to the inner mitochondrial membrane to continue cardiolipin synthesis. Fourth, magnesium-dependent phosphatidate cytidylyltransferase catalyzes the conversion of PA into CDP-diacylglycerol. Fifth, CDP-diacylglycerol--glycerol-3-phosphate 3-phosphatidyltransferase synthesizes phosphatidylglycerophosphate (PGP). Sixth, phosphatidylglycerophosphatase and protein-tyrosine phosphatase dephosphorylates PGP to form phosphatidylglycerol (PG). Last, cardiolipin synthase catalyzes the synthesis of cardiolipin by transferring a phosphatidyl group from a second CDP-diacylglycerol to PG. It requires a divalent metal cation cofactor.

References
PMID 3027100, PMID 3755721, PMID 3015943, PMID 1721057, PMID 16682971, PMID 16141072